Glycolysis / Gluconeogenesis in Anaerococcus tetradius
Subsystem of 33036.0 (lanl/friendlyNets), a genome-scale metabolic model of Anaerococcus tetradius. It holds 13 reactions and 16 genes.
The model file names no subsystems; reactions are grouped by the subsystem or pathway that their identifiers have in BiGG, VMH, KEGG or MetaCyc, so a group may be only a fragment of its pathway.

1. ATP:oxaloacetate carboxy-lyase (transphosphorylating;phosphoenolpyruvate-forming), EC 4.1.1.49
   Oxaloacetate + ATP => CO2 + Phosphoenolpyruvate + ADP  (cytosol)
   Genes: WP_060928862.1

2. 2-phospho-D-glycerate hydro-lyase (phosphoenolpyruvate-forming), EC 4.2.1.11
   2-Phospho-D-glycerate <=> H2O + Phosphoenolpyruvate  (cytosol)
   Genes: WP_004836187.1

3. D-Glyceraldehyde-3-phosphate:NAD+ oxidoreductase(phosphorylating), EC 1.2.1.12, 1.2.1.59
   Glyceraldehyde3-phosphate + NAD + Phosphate <=> 1,3-Bisphospho-D-glycerate + NADH + H+  (cytosol)
   Genes: WP_060929036.1

4. ATP:3-phospho-D-glycerate 1-phosphotransferase, EC 2.7.2.3
   ATP + 3-Phosphoglycerate <=> ADP + 1,3-Bisphospho-D-glycerate  (cytosol)
   Genes: WP_060929035.1

5. beta-D-Glucose 6-phosphate ketol-isomerase, EC 5.3.1.9
   beta-D-Glucose 6-phosphate <=> D-fructose-6-phosphate  (cytosol)
   Genes: WP_060928878.1

6. (S)-Lactate:NAD+ oxidoreductase, EC 1.1.1.27
   NAD + L-Lactate <=> NADH + Pyruvate + H+  (cytosol)
   Genes: WP_060929475.1 or WP_004836373.1

7. ATP:pyruvate 2-O-phosphotransferase, EC 2.7.1.40
   ATP + Pyruvate => ADP + Phosphoenolpyruvate + H+  (cytosol)
   Genes: WP_060929422.1

8. pyruvate:thiamin diphosphate acetaldehydetransferase (decarboxylating), EC 1.2.4.1, 2.2.1.6, 4.1.1.1
   Pyruvate + TPP + H+ => 2-Hydroxyethyl-ThPP + CO2  (cytosol)
   Genes: WP_004836635.1 and WP_060928879.1

9. D-glyceraldehyde-3-phosphate aldose-ketose-isomerase, EC 5.3.1.1
   Glyceraldehyde3-phosphate <=> Glycerone-phosphate  (cytosol)
   Genes: WP_060929034.1

10. 2-Phospho-D-glycerate 2,3-phosphomutase, EC 5.4.2.1, 5.4.2.11, 5.4.2.12
   2-Phospho-D-glycerate <=> 3-Phosphoglycerate  (cytosol)
   Genes: WP_248596448.1 or WP_231723878.1

11. Ethanol:NAD+ oxidoreductase, EC 1.1.1.1, 1.1.1.71
   Ethanol + NAD <=> NADH + H+ + Acetaldehyde  (cytosol)
   Genes: WP_060929820.1

12. Acetaldehyde:NAD+ oxidoreductase, EC 1.2.1.3, 1.2.1.5
   H2O + NAD + Acetaldehyde => NADH + Acetate + 2 H+  (cytosol)
   Genes: WP_060929339.1

13. Acetaldehyde:NADP+ oxidoreductase, EC 1.2.1.3, 1.2.1.4, 1.2.1.5
   H2O + NADP + Acetaldehyde <=> NADPH + Acetate + 2 H+  (cytosol)
   Genes: WP_060928800.1